PWY-8328 in an organism or community that the file does not name
Subsystem of Cecum.out.p_ctg.gfa.seq.fa.len.linear.fa.bin.762 (ParkinsonLab/ChickenGIT_modeling), a genome-scale metabolic model of an organism or community that the file does not name. It holds 3 reactions.

1. Acetate:CoA ligase (AMP-forming), EC 6.2.1.1
   ATP + CoA + Acetate => PPi + H+ + AMP + Acetyl-CoA  (cytosol)

2. ATP:acetate adenylyltransferase, EC 6.2.1.1
   ATP + Acetate => PPi + Acetyl adenylate  (cytosol)

3. acetyl adenylate:CoA acetyltransferase, EC 6.2.1.1
   CoA + Acetyl adenylate => H+ + AMP + Acetyl-CoA  (cytosol)